Path2Models BMID000000141219: Valine, leucine and isoleucine degradation
Organism: Staphylococcus aureus (strain Mu3 / ATCC 700698)
20 reactions and 20 genes.
The model assigns no subsystems; reactions are grouped by the KEGG pathway of their KEGG reaction, so a group may be only a fragment of its pathway. Arrows are two-way because the pipeline did not curate directions.

1. acetyl-CoA:acetoacetyl-CoA C-acetyltransferase (thioester-hydrolysing, carboxymethyl-forming) (MNXR2982_i), EC 2.3.3.10, 4.1.3.5
   H(+) + CoA + (3S)-3-hydroxy-3-methylglutaryl-CoA(5-) <=> acetoacetyl-CoA(4-) + H2O + acetyl-CoA(4-)  (intracellular)
   Genes: SAHV_2530

2. Acetyl-CoA:acetyl-CoA C-acetyltransferase (MNXR341_i), EC 2.3.1.16, 2.3.1.9
   CoA + acetoacetyl-CoA(4-) <=> 2 acetyl-CoA(4-)  (intracellular)
   Genes: SAHV_0351 or SAHV_0574

3. acetyl-CoA:propanoyl-CoA 2-C-acetyltransferase (MNXR342_i), EC 2.3.1.16, 2.3.1.9
   CoA + 2-methylacetoacetyl-CoA(4-) <=> acetyl-CoA(4-) + propionyl-CoA(4-)  (intracellular)
   Genes: SAHV_0230

4. R07599 (MNXR60443_i), EC 1.2.4.4
   2 H(+) + 3-methyl-2-oxobutanoate + Thiamine diphosphate <=> CO(2) + 2-Methyl-1-hydroxypropyl-TPP  (intracellular)
   Genes: SAHV_1504 or SAHV_1505

5. R07600 (MNXR60444_i), EC 1.2.4.4
   H(+) + [Dihydrolipoyllysine-residue (2-methylpropanoyl)transferase] S-(2-methylpropanoyl)dihydrolipoyllysine + Thiamine diphosphate <=> 2-Methyl-1-hydroxypropyl-TPP + Enzyme N6-(lipoyl)lysine  (intracellular)
   Genes: SAHV_1504 or SAHV_1505

6. enzyme N6-(dihydrolipoyl)lysine:NAD+ oxidoreductase (MNXR60456_i), EC 1.8.1.4
   H(+) + NADH(2-) + Enzyme N6-(lipoyl)lysine <=> dihydrolipoylprotein + NAD(+)  (intracellular)
   Genes: SAHV_1088 or SAHV_1506 or SAHV_1279 or SAHV_1280 or SAHV_1400 or SAHV_1401 or SAHV_1503 or SAHV_1504 or SAHV_1505 or SAHV_1085 or SAHV_1086 or SAHV_1087

7. (S)-2-methylbutanoyl-CoA:enzyme N6-(dihydrolipoyl)lysine S-(2-methylbutanoyl)transferase (MNXR59455_i), EC 2.3.1.168
   dihydrolipoylprotein + 2-methylbutanoyl-CoA <=> CoA + [Dihydrolipoyllysine-residue (2-methylpropanoyl)transferase] S-(2-methylbutanoyl)dihydrolipoyllysine  (intracellular)
   Genes: SAHV_1503 or SAHV_1088 or SAHV_1504 or SAHV_1505 or SAHV_1506

8. R07604 (MNXR60448_i), EC 1.2.4.4
   H(+) + [Dihydrolipoyllysine-residue (2-methylpropanoyl)transferase] S-(2-methylbutanoyl)dihydrolipoyllysine + Thiamine diphosphate <=> 2-Methyl-1-hydroxybutyl-TPP + Enzyme N6-(lipoyl)lysine  (intracellular)
   Genes: SAHV_1504 or SAHV_1505 or SAHV_1088 or SAHV_1503 or SAHV_1506

9. R07603 (MNXR60447_i), EC 1.2.4.4
   2 H(+) + (S)-3-methyl-2-oxovalerate + Thiamine diphosphate <=> CO(2) + 2-Methyl-1-hydroxybutyl-TPP  (intracellular)
   Genes: SAHV_1504 or SAHV_1505 or SAHV_1088 or SAHV_1503 or SAHV_1506

10. R07601 (MNXR60445_i), EC 1.2.4.4
   2 H(+) + 4-methyl-2-oxopentanoate + Thiamine diphosphate <=> CO(2) + 3-Methyl-1-hydroxybutyl-TPP  (intracellular)
   Genes: SAHV_1504 or SAHV_1505

11. R07602 (MNXR60446_i), EC 1.2.4.4
   H(+) + [Dihydrolipoyllysine-residue (2-methylpropanoyl)transferase] S-(3-methylbutanoyl)dihydrolipoyllysine + Thiamine diphosphate <=> 3-Methyl-1-hydroxybutyl-TPP + Enzyme N6-(lipoyl)lysine  (intracellular)
   Genes: SAHV_1504 or SAHV_1505

12. 2-methylpropanoyl-CoA:enzyme N6-(dihydrolipoyl)lysine S-(2-methylpropanoyl)transferase (MNXR15106_i), EC 2.3.1.168
   dihydrolipoylprotein + isobutyryl-CoA <=> CoA + [Dihydrolipoyllysine-residue (2-methylpropanoyl)transferase] S-(2-methylpropanoyl)dihydrolipoyllysine  (intracellular)
   Genes: SAHV_1503

13. 3-methylbutanoyl-CoA:enzyme N6-(dihydrolipoyl)lysine S-(3-methylbutanoyl)transferase (MNXR15557_i), EC 2.3.1.168
   dihydrolipoylprotein + isovaleryl-CoA <=> CoA + [Dihydrolipoyllysine-residue (2-methylpropanoyl)transferase] S-(3-methylbutanoyl)dihydrolipoyllysine  (intracellular)
   Genes: SAHV_1503

14. (S)-Methylmalonate semialdehyde:NAD+ oxidoreductase (MNXR15472_i), EC 1.2.1.3
   H2O + NAD(+) + (S)-methylmalonate semialdehyde <=> 2 H(+) + NADH(2-) + methylmalonate(2-)  (intracellular)
   Genes: SAHV_0166 or SAHV_1905 or SAHV_2106

15. L-leucine:NAD+ oxidoreductase (deaminating) (MNXR5732_i), EC 1.4.1.9
   H(+) + NADH(2-) + NH4(+) + 4-methyl-2-oxopentanoate <=> L-leucine zwitterion + H2O + NAD(+)  (intracellular)
   Genes: SAHV_0552

16. L-Leucine:2-oxoglutarate aminotransferase (MNXR31792_i), EC 2.6.1.42, 2.6.1.6, 2.6.1.67
   4-methyl-2-oxopentanoate + L-glutamate <=> L-leucine zwitterion + 2-oxoglutarate  (intracellular)
   Genes: SAHV_0552

17. L-Valine:2-oxoglutarate aminotransferase (MNXR32586_i), EC 2.6.1.42, 2.6.1.6
   3-methyl-2-oxobutanoate + L-glutamate <=> L-valine zwitterion + 2-oxoglutarate  (intracellular)
   Genes: SAHV_0552

18. L-Isoleucine:2-oxoglutarate aminotransferase (MNXR31743_i), EC 2.6.1.42, 2.6.1.67
   2-oxoglutarate + L-isoleucine zwitterion <=> (S)-3-methyl-2-oxovalerate + L-glutamate  (intracellular)
   Genes: SAHV_0552

19. L-Isoleucine:oxygen oxidoreductase (deaminating) (MNXR5949_i), EC 1.4.3.2
   H2O + L-isoleucine zwitterion + dioxygen <=> NH4(+) + hydrogen peroxide + (S)-3-methyl-2-oxovalerate  (intracellular)
   Genes: SAHV_0552

20. L-Valine:NAD+ oxidoreductase(deaminating) (MNXR14818_i), EC 1.4.1.23, 1.4.1.9
   H(+) + NADH(2-) + NH4(+) + 3-methyl-2-oxobutanoate <=> L-valine zwitterion + H2O + NAD(+)  (intracellular)
   Genes: SAHV_0552

Genes: SAHV_1088, SAHV_1506, SAHV_1279, SAHV_1280, SAHV_1400, SAHV_1401, SAHV_1503, SAHV_1504, SAHV_1505, SAHV_1085, SAHV_1086, SAHV_1087, SAHV_0351, SAHV_0574, SAHV_2530, SAHV_0552, SAHV_0230, SAHV_0166, SAHV_1905, SAHV_2106